Pathway: Nitrogen cycle - Desulfosarcina widdelii
KEGG pathway dwd01310
Organism: Desulfosarcina widdelii (Prokaryotes > Bacteria > Thermodesulfobacteriota > Desulfosarcina)
The steps and any description are KEGG's general ones. This genome's genes are matched to them by orthology.
Class: Pathway map

## Dissimilatory nitrate reduction, nitrate => ammonia (module M00530, partly present)
1. Nitrate => Nitrite. Nitrite + Acceptor + H2O <=> Nitrate + Reduced acceptor (R00798, EC 1.7.99.-). Catalysed by nitrate reductase / nitrite oxidoreductase, alpha subunit: narG (DSCW_06240); nitrate reductase / nitrite oxidoreductase, beta subunit: narH (DSCW_06250); nitrate reductase gamma subunit: DSCW_06270. Alternatively: Nitrate + Hydroquinone <=> Nitrite + Quinone + H2O (R09497, EC 1.7.5.1). Catalysed by nitrate reductase / nitrite oxidoreductase, alpha subunit: narG; nitrate reductase / nitrite oxidoreductase, beta subunit: narH; nitrate reductase gamma subunit: DSCW_06270.
2. Nitrite => Ammonia. Reaction R00787 or R05712. No gene is listed for this step.

## Further reactions
* Nitrogen => Ammonia. 16 ATP + Nitrogen + 8 Reduced ferredoxin + 8 H+ + 16 H2O <=> 16 Orthophosphate + 16 ADP + 8 Oxidized ferredoxin + 2 Ammonia + Hydrogen (R05185, EC 1.18.6.1). Catalysed by nitrogenase molybdenum-iron protein alpha chain: nifD (DSCW_30920); nitrogenase iron protein NifH: nifH (DSCW_30950); nitrogenase molybdenum-iron protein beta chain: nifK (DSCW_30910).
* Hydroxylamine => Nitrite. Hydroxylamine + H2O + 4 Ferricytochrome c <=> Nitrite + 4 Ferrocytochrome c + 5 H+ (R10164, EC 1.7.2.6). Catalysed by hydroxylamine dehydrogenase: DSCW_06220, DSCW_34050, DSCW_34270, DSCW_58830.
* Nitric oxide => Nitrous oxide. 2 Nitric oxide + 2 Ferrocytochrome c + 2 H+ <=> Nitrous oxide + 2 Ferricytochrome c + H2O (R00294, EC 1.7.2.5). Catalysed by nitric oxide reductase subunit B: norB (DSCW_06330).

## Modules complete in this genome
* Nitrogen fixation, nitrogen => ammonia (M00175)
